Starch and sucrose metabolism in Nocardia donostiensis
Subsystem of 1538463.5 (emmamglass/ProbioticsAndWomensHealth), a genome-scale metabolic model of Nocardia donostiensis. It holds 15 reactions and 21 genes.
The model file names no subsystems; reactions are grouped by the subsystem or pathway that their identifiers have in BiGG, VMH, KEGG or MetaCyc, so a group may be only a fragment of its pathway.
Identifiers like mick:B1A86_00005805 are KEGG genes, often of other species, which seem to stand in for this genome's matching genes.

reaction | equation | compartment | EC | gene rule | PMID
rxn31426_c: 1,4-alpha-D-Glucan:orthophosphate alpha-D-glucosyltransferase | Glucose-1-phosphate + Amylose <=> Starch + Phosphate | cytosol | 2.4.1.1 | mick:B1A86_00005805 or ncy:NOCYR_1160 | -
rxn32595_c: maltose glucohydrolase | Maltose + H2O <=> 2 ALPHA-D-GLUCOSE | cytosol | 3.2.1.20 | ncy:NOCYR_1325 or dco:SAMEA4475696_1400 | -
rxn28256_c: R06088 | H2O + Sucrose <=> FRUCTOSE + ALPHA-D-GLUCOSE | cytosol | 3.2.1.20, 3.2.1.26, 3.2.1.48 | ncy:NOCYR_1325 or dco:SAMEA4475696_1400 | -
rxn15075_c: Maltose-6'-phosphate 6-phosphoglucohydrolase | maltose-6-phosphate + H2O <=> ALPHA-D-GLUCOSE + 6-O-phosphonato-alpha-D-glucopyranose | cytosol | 3.2.1.122 | elp:P12B_c3817 | -
rxn15073_c: Alpha,Alpha-Trehalose-6-Phosphate Phosphoglucohydrolase | H2O + Trehalose 6-phosphate <=> ALPHA-D-GLUCOSE + 6-O-phosphonato-alpha-D-glucopyranose | cytosol | 3.2.1.122 | elp:P12B_c3817 | -
rxn35505_c: Udpglucose:D-Glucose-6-Phosphate 1-Alpha-D-Glucosyltransferase, Nucleus | UDP-glucose + 6-O-phosphonato-alpha-D-glucopyranose <=> UDP + Trehalose 6-phosphate | cytosol | 2.4.1.15 | ncy:NOCYR_0565 | -
rxn38812_c: R06228 | Trehalose 6-phosphate + H2O <=> Phosphate + TRHL | cytosol | 3.1.3.12 | nfa:NFA_4460 or chn:A605_12045 or cmq:B840_10780 or miz:BAB75_03510 or msao:MYCSP_02465 | -
rxn30442_c: Alpha,Alpha-Trehalase (Vacuolar) | TRHL + H2O <=> 2 D-Glucose | cytosol | 3.2.1.28 | msv:Mesil_0668 | -
rxn06403_c: D-Glucoside glucohydrolase | D-Glucoside + H2O <=> ROH + D-Glucose | cytosol | 3.2.1.21 | lxy:O159_27230 or mfol:DXT68_14260 or nfa:NFA_29580 or ncy:NOCYR_2713 | -
rxn38344_c: Hexokinase | ATP + FRUCTOSE <=> ADP + H+ + 6-O-phosphonato-beta-D-fructofuranose | cytosol | 2.7.1.1, 2.7.1.4 | micg:GJV80_01630 | -
rxn16792_c: ATP:alpha-maltose 1-phosphotransferase | ATP + Maltose <=> 4-O-alpha-D-glucopyranosyl-1-O-phosphonato-alpha-D-glucopyranose + ADP + H+ | cytosol | 2.7.1.175 | bcv:Bcav_1335 | -
rxn33580_c: Cellobiose Glucohydrolase | CELB + H2O <=> 2 beta-D-Glucose | cytosol | 3.2.1.21 | lxy:O159_27230 or mfol:DXT68_14260 or nfa:NFA_29580 or ncy:NOCYR_2713 | -
rxn38824_c: UDP glucuronic epimerase | UDPglucuronate <=> UDPgalacturonate | cytosol | 5.1.3.6 | deo:CAY53_10930 | -
rxn19776_c: Adenosine Diphosphate Glucose Pyrophosphorylase | ATP + Glucose-1-phosphate => ADPglucose + PPi | cytosol | 2.7.7.27 | nbr:O3I_035750 | -
rxn01967_c: beta-D-Glucose 1-phosphate 1,6-phosphomutase | beta-D-Glucose 1-phosphate <=> beta-D-Glucose 6-phosphate | cytosol | 5.4.2.6 | lrs:PX52LOC_02318 | -